# Cardiolipin Biosynthesis CL(20:3(11Z,14Z,17Z)/14:0/16:0/18:1(9Z)) (SMP0671831)

Organism: Rattus norvegicus
Category: Metabolite Pathway / Metabolic
Propagated by homology from SMP0229003

## Description
Cardiolipin (CL) is an important component of the inner mitochondrial membrane where it constitutes about 20% of the total lipid composition. It is essential for the optimal function of numerous enzymes that are involved in mitochondrial energy metabolism (Wikipedia). Cardiolipin biosynthesis occurs mainly in the mitochondria, but there also exists an alternative synthesis route for CDP-diacylglycerol that takes place in the endoplasmic reticulum. This second route may supplement this pathway. All membrane-localized enzymes are coloured dark green in the image. First, dihydroxyacetone phosphate (or glycerone phosphate) from glycolysis is used by the cytosolic enzyme glycerol-3-phosphate dehydrogenase [NAD(+)] to synthesize sn-glycerol 3-phosphate. Second, the mitochondrial outer membrane enzyme glycerol-3-phosphate acyltransferase esterifies an acyl-group to the sn-1 position of sn-glycerol 3-phosphate to form 1-acyl-sn-glycerol 3-phosphate (lysophosphatidic acid or LPA). Third, the enzyme 1-acyl-sn-glycerol-3-phosphate acyltransferase converts LPA into phosphatidic acid (PA or 1,2-diacyl-sn-glycerol 3-phosphate) by esterifying an acyl-group to the sn-2 position of the glycerol backbone. PA is then transferred to the inner mitochondrial membrane to continue cardiolipin synthesis. Fourth, magnesium-dependent phosphatidate cytidylyltransferase catalyzes the conversion of PA into CDP-diacylglycerol. Fifth, CDP-diacylglycerol--glycerol-3-phosphate 3-phosphatidyltransferase synthesizes phosphatidylglycerophosphate (PGP). Sixth, phosphatidylglycerophosphatase and protein-tyrosine phosphatase dephosphorylates PGP to form phosphatidylglycerol (PG). Last, cardiolipin synthase catalyzes the synthesis of cardiolipin by transferring a phosphatidyl group from a second CDP-diacylglycerol to PG. It requires a divalent metal cation cofactor.

## References
PMID 15057822, PMID 22673903, PMID 15489334, PMID 15632090